Cardiolipin Biosynthesis CL(16:0/18:0/22:6(4Z,7Z,10Z,13Z,16Z,19Z)/16:1(9Z)) (SMP0206064)

Organism: Homo sapiens
Category: Metabolite Pathway / Metabolic

Description:
Cardiolipin (CL) is an important component of the inner mitochondrial membrane where it constitutes about 20% of the total lipid composition. It is essential for the optimal function of numerous enzymes that are involved in mitochondrial energy metabolism (Wikipedia). Cardiolipin biosynthesis occurs mainly in the mitochondria, but there also exists an alternative synthesis route for CDP-diacylglycerol that takes place in the endoplasmic reticulum. This second route may supplement this pathway. All membrane-localized enzymes are coloured dark green in the image. First, dihydroxyacetone phosphate (or glycerone phosphate) from glycolysis is used by the cytosolic enzyme glycerol-3-phosphate dehydrogenase [NAD(+)] to synthesize sn-glycerol 3-phosphate. Second, the mitochondrial outer membrane enzyme glycerol-3-phosphate acyltransferase esterifies an acyl-group to the sn-1 position of sn-glycerol 3-phosphate to form 1-acyl-sn-glycerol 3-phosphate (lysophosphatidic acid or LPA). Third, the enzyme 1-acyl-sn-glycerol-3-phosphate acyltransferase converts LPA into phosphatidic acid (PA or 1,2-diacyl-sn-glycerol 3-phosphate) by esterifying an acyl-group to the sn-2 position of the glycerol backbone. PA is then transferred to the inner mitochondrial membrane to continue cardiolipin synthesis. Fourth, magnesium-dependent phosphatidate cytidylyltransferase catalyzes the conversion of PA into CDP-diacylglycerol. Fifth, CDP-diacylglycerol--glycerol-3-phosphate 3-phosphatidyltransferase synthesizes phosphatidylglycerophosphate (PGP). Sixth, phosphatidylglycerophosphatase and protein-tyrosine phosphatase dephosphorylates PGP to form phosphatidylglycerol (PG). Last, cardiolipin synthase catalyzes the synthesis of cardiolipin by transferring a phosphatidyl group from a second CDP-diacylglycerol to PG. It requires a divalent metal cation cofactor.

Proteins:
Glycerol-3-phosphate dehydrogenase [NAD(+)], cytoplasmic (GPD1, P21695); 1-Acyl-sn-glycerol-3-phosphate acyltransferase epsilon (AGPAT5, Q9NUQ2); Phosphatidate cytidylyltransferase 2 (CDS2, O95674); CDP-diacylglycerol--glycerol-3-phosphate 3-phosphatidyltransferase, mitochondrial (PGS1, Q32NB8); Phosphatidylglycerophosphatase and protein-tyrosine phosphatase 1 (PTPMT1, Q8WUK0); Cardiolipin synthase (CRLS1, Q9UJA2); Glycerol-3-phosphate acyltransferase

Genes in the diagram:
GPAM

Metabolites:
CDP-DG(16:0/18:0); CDP-DG(22:6(4Z,7Z,10Z,13Z,16Z,19Z)/16:1(9Z)); Coenzyme A; Cytidine monophosphate; Cytidine triphosphate; Dihydroxyacetone phosphate; Glycerol 3-phosphate; Hydrogen Ion; LysoPA(16:0/0:0); NAD; NADH; PA(16:0/18:0); PG(16:0/16:0); PGP(16:0/18:0); Phosphate; Pyrophosphate; Stearoyl-CoA; Water

Reactions among these elements:
1. Dihydroxyacetone phosphate + NADH => Glycerol 3-phosphate + NAD; catalysed by Glycerol-3-phosphate dehydrogenase [NAD(+)], cytoplasmic (GPD1)
2. LysoPA(16:0/0:0) + Stearoyl-CoA => PA(16:0/18:0) + Coenzyme A; catalysed by 1-Acyl-sn-glycerol-3-phosphate acyltransferase epsilon (AGPAT5)
3. Cytidine triphosphate + PA(16:0/18:0) => Pyrophosphate + CDP-DG(16:0/18:0); catalysed by Phosphatidate cytidylyltransferase 2 (CDS2)
4. CDP-DG(16:0/18:0) + Glycerol 3-phosphate => PGP(16:0/18:0) + Cytidine monophosphate; catalysed by CDP-diacylglycerol--glycerol-3-phosphate 3-phosphatidyltransferase, mitochondrial (PGS1)

References:
PMID 16678169, PMID 21173190, PMID 22409430, PMID 18238778, PMID 24549054, PMID 7772607, PMID 14702039, PMID 17974005